Pathway: Phosphotransferase system (PTS) - Colwellia sp. Arc7-D
KEGG pathway cola02060
Organism: Colwellia sp. Arc7-D (Prokaryotes > Bacteria > other Gammaproteobacteria > Colwellia)
The steps and any description are KEGG's general ones. This genome's genes are matched to them by orthology.
Only part of this genome's gene assignments is listed here.
Class: Environmental Information Processing > Membrane transport

The phosphoenolpyruvate (PEP)-dependent phosphotransferase system (PTS) is a major mechanism used by bacteria for uptake of carbohydrates, particularly hexoses, hexitols, and disaccharides, where the source of energy is from PEP. The PTS consists of two general components, enzyme I (EI) and histidine phosphocarrier protein (HPr), and of membrane-bound sugar specific permeases (enzymes II). Each enzyme II (EII) complex consists of one or two hydrophobic integral membrane domains (domains C and D) and two hydrophilic domains (domains A and B). EII complexes may exist as distinct proteins or as a single multidomain protein. The PTS catalyzes the uptake of carbohydrates and their conversion into their respective phosphoesters during transport. There are four successive phosphoryl transfers in the PTS. Initial autophosphorylation of EI, using PEP as a substrate, is followed by transfer of the phosphoryl group from EI to HPr. EIIA catalyzes the self-phosphoryl transfer from HPr after which the phosphoryl group is transferred to histidine or cysteine residues of EIIB. The sugar is transported through the membrane-bound EIIC and is phosphorylated by the appropriate sugar-specific EIIB.

## Interactions and regulation (reference wiring, genes placed by orthology)
Nitrogen is linked to ptsN (relation type not given).

## Genes
ptsN (DBO93_16885): nitrogen PTS system EIIA component [K02806; EC 2.7.1.-]
